Pentose and glucuronate interconversions in Staphylococcus aureus subsp aureus 11819 97
Subsystem of AGORA2 Staphylococcus aureus subsp aureus 11819 97, a genome-scale metabolic model of Staphylococcus aureus subsp aureus 11819 97, version 2.01. It holds 3 reactions and 3 genes.

- L-arabinitol + NADP+ <=> L-arabinose + H+ + NADPH in the cytosol. L-arabinitol:NADP oxidoreductase (EC 1.1.1.21), encoded by MS7_RS04045 or MS7_RS09555.
- L-Ribulose 5-phosphate <=> L-Xylulose 5-phosphate in the cytosol. L-ribulose-5-phosphate 3-epimerase (EC 5.1.3.22, 5.-.-.-), encoded by 1123523.3.1157_38.peg.
- H2O + 2 NAD+ + UDPglucose <=> 3 H+ + 2 NADH + UDP-D-glucuronate in the cytosol. UDPglucoseNAD+ oxidoreductase (EC 1.1.1.22), no gene assigned.